Isoquinoline alkaloid biosynthesis in Thermococcus sp. (strain CGMCC 1.5172 / 4557)
Subsystem of Path2Models BMID000000140922, a genome-scale metabolic model of Thermococcus sp. (strain CGMCC 1.5172 / 4557). It holds 4 reactions and 4 genes.
The model assigns no subsystems; reactions are grouped by the KEGG pathway of their KEGG reaction, so a group may be only a fragment of its pathway. Arrows are two-way because the pipeline did not curate directions.

- H(+) + L-dopa zwitterion <=> CO(2) + dopamine in the intracellular. 3,4-Dihydroxy-L-phenylalanine carboxy-lyase (EC 4.1.1.25, 4.1.1.28), encoded by mfnA. KEGG R02080.
- H(+) + L-tyrosine zwitterion <=> CO(2) + tyramine in the intracellular. L-tyrosine carboxy-lyase (tyramine-forming) (EC 4.1.1.25, 4.1.1.28), encoded by mfnA or MetaCyc_GHEX_1378_MONOMER. KEGG R00736.
- 2-oxoglutarate + L-tyrosine zwitterion <=> 3-(4-hydroxyphenyl)pyruvate + L-glutamate in the intracellular. L-tyrosine:2-oxoglutarate aminotransferase (EC 2.6.1.1, 2.6.1.5, 2.6.1.57, 2.6.1.9), encoded by GQS_RS09390 or GQS_RS01500. KEGG R00734.
- H(+) + H2O + dioxygen + L-tyrosine zwitterion <=> H(+) + NH4(+) + 3-(4-hydroxyphenyl)pyruvate + hydrogen peroxide in the intracellular. L-Tyrosine:oxygen oxidoreductase (deaminating) (EC 1.4.3.2), encoded by GQS_RS01500 or GQS_RS09390. KEGG R00729.